mbry_add_bio_from_modelseed (xinlia/BuildGEM): Benzoate degradation
Organism: Methylocystis bryophila
4 reactions.
The model file names no subsystems; reactions are grouped by the subsystem or pathway that their identifiers have in BiGG, VMH, KEGG or MetaCyc, so a group may be only a fragment of its pathway.

- 4-Carboxymuconolactone + H+ <-> 3-oxoadipate-enol-lactone + CO2 in the cytosol. 4-Carboxymuconolactone carboxy-lyase (EC 4.1.1.44), no gene assigned.
- NADP + (S)-3-Hydroxybutyryl-CoA -> NADPH + H+ + Acetoacetyl-CoA in the cytosol. (S)-3-Hydroxybutanoyl-CoA:NADP+ oxidoreductase (EC 1.1.1.157), no gene assigned.
- 2-Hydroxymuconate -> 4-Oxalocrotonate in the cytosol. 4-oxalocrotonate tautomerase (EC 5.3.2.-, 5.3.2.6), no gene assigned.
- 3-Hydroxypimelyl-CoA + NAD -> 3-Ketopimelyl-CoA + NADH + H+ in the cytosol. 3-hydroxypimeloyl-CoA:NAD+ oxidoreductase (EC 1.1.1.259), no gene assigned.